Generated by homology with MetaCyc database (JunGeng/Microbiota-D3): adenosine ribonucleotides de novo biosynthesis
Organism: [Ruminococcus] lactaris ATCC 29176
3 reactions and 3 genes.

- GTP + IMP + L-aspartate => adenylo-succinate + GDP + 2 H+ + phosphate in the system. adenylosuccinate synthetase;adenylosuccinate synthase (EC 6.3.4.4), encoded by NQ541_RS04640.
- adenylo-succinate <=> AMP + fumarate in the system. adenylosuccinate lyase (EC 4.3.2.2), encoded by purB.
- AMP + ATP <=> 2 ADP in the system. adenylate kinase;AMP kinase (EC 2.7.4.3), encoded by NQ541_RS02055.

Genes: purB, NQ541_RS04640, NQ541_RS02055